Organism: Bos taurus
Category: Metabolite Pathway / Metabolic
Propagated by homology from SMP0026284

Reactions among these elements
1. Dihydroxyacetone phosphate + NADH => Glycerol 3-phosphate + NAD; catalysed by Glycerol-3-phosphate dehydrogenase [NAD(+)], cytoplasmic (GPD1)
2. Eicosanoyl-CoA + Glycerol 3-phosphate => Coenzyme A + LysoPA(20:0/0:0); catalysed by Glycerol-3-phosphate acyltransferase (GNPAT)
3. LysoPA(20:0/0:0) + Decanoyl-CoA => Coenzyme A + PA(20:0/10:0); catalysed by 1-Acyl-sn-glycerol-3-phosphate acyltransferase (AGPAT1)
4. PA(20:0/10:0) + Water => DG(20:0/10:0/0:0) + Phosphate; catalysed by Phosphatidate phosphatase
5. DG(20:0/10:0/0:0) + Lauroyl-CoA => TG(20:0/10:0/12:0) + Coenzyme A; catalysed by Diacylglycerol O-acyltransferase

Proteins
Glycerol-3-phosphate dehydrogenase [NAD(+)], cytoplasmic (GPD1, Q5EA88)

Metabolites
Coenzyme A; Decanoyl-CoA; DG(20:0/10:0/0:0); Dihydroxyacetone phosphate; Eicosanoyl-CoA; Glycerol 3-phosphate; Hydrogen Ion; Lauroyl-CoA; LysoPA(20:0/0:0); NAD; NADH; PA(20:0/10:0); Phosphate; TG(20:0/10:0/12:0); Water

Description
A triglyceride (TG, triacylglycerol, TAG, or triacylglyceride) is an ester derived from glycerol and three fatty acids. Triglycerides are the main constituents of body fat in humans and other animals, as well as vegetable fat. They are also present in the blood to enable the bidirectional transference of adipose fat and blood glucose from the liver, and are a major component of human skin oils. (Wikipedia) De novo biosynthesis of triglycerides is also known as the phosphatidic acid pathway, and it is mainly associated with the liver and adipose tissue. All membrane-localized enzymes are coloured dark green in the image. First, dihydroxyacetone phosphate (or glycerone phosphate) from glycolysis is used by the cytosolic enzyme glycerol-3-phosphate dehydrogenase [NAD(+)] to synthesize sn-glycerol 3-phosphate. Second, the mitochondrial outer membrane enzyme glycerol-3-phosphate acyltransferase esterifies an acyl-group to the sn-1 position of sn-glycerol 3-phosphate to form 1-acyl-sn-glycerol 3-phosphate (lysophosphatidic acid or LPA). The next three steps are localized to the endoplasmic reticulum membrane. The enzyme 1-acyl-sn-glycerol-3-phosphate acyltransferase converts LPA into phosphatidic acid (1,2-diacyl-sn-glycerol 3-phosphate) by esterifying an acyl-group to the sn-2 position of the glycerol backbone. Next, magnesium-dependent phosphatidate phosphatase catalyzes the conversion of phosphatidic acid into diacylglycerol. Last, the enzyme diacylglycerol O-acyltransferase synthesizes triacylglycerol from diacylglycerol and a fatty acyl-CoA.

References
PMID 16305752, PMID 16276094, PMID 11860120, PMID 19393038, PMID 11827942, PMID 12077321

Pathway: De Novo Triacylglycerol Biosynthesis TG(20:0/10:0/12:0) (SMP0158299)